# Flagellar assembly - Arthrobacter sp. EM1
KEGG pathway arte02040
Organism: Arthrobacter sp. EM1 (Prokaryotes > Bacteria > Actinomycetota > Arthrobacter)
Derived from the reference map by orthology, which does not show that the pathway is active here.
Only part of this genome's gene assignments is listed here.
Class: Cellular Processes > Cell motility

## Genes
- flgK (QI450_01395): flagellar hook-associated protein 1 [K02396]
- QI450_01405: flagellin [K02406]
- fliD (QI450_01410): flagellar hook-associated protein 2 [K02407]
- fliE (QI450_01435): flagellar hook-basal body complex protein FliE [K02408]
- fliF (QI450_01440): flagellar M-ring protein FliF [K02409]
- fliP (QI450_01520): flagellar biosynthesis protein FliP [K02419]
- fliQ (QI450_01525): flagellar biosynthesis protein FliQ [K02420]
